bin_57_operams (gzampieri/coco_paper): Citric Acid Cycle
Organism: an organism or community that the file does not name
11 reactions and 9 genes.
The model file names no subsystems; reactions are grouped by the subsystem or pathway that their identifiers have in BiGG, VMH, KEGG or MetaCyc, so a group may be only a fragment of its pathway.

1. Fumarate reductase
   Fumarate + Menaquinol 8 -> Menaquinone 8 + Succinate  (cytosol)
   Genes: bin_57_operams__10_88

2. Succinyl-CoA synthetase (ADP-forming), EC 6.2.1.5
   ATP + CoA + Succinate <-> ADP + Phosphate + Succinyl-CoA  (cytosol)
   Genes: bin_57_operams__13_16 or bin_57_operams__2_164 or (bin_57_operams__2_164 and bin_57_operams__2_165)

3. Fumarate reductase, EC 1.3.99.1
   2-Demethylmenaquinol 8 + Fumarate -> 2-Demethylmenaquinone 8 + Succinate  (cytosol)
   Genes: bin_57_operams__10_88

4. Fumarase, EC 4.2.1.2
   Fumarate + H2O <-> L-Malate  (cytosol)
   Genes: bin_57_operams__2_170 and bin_57_operams__2_171

5. Malate dehydrogenase, EC 1.1.1.37
   L-Malate + NAD+ <-> H+ + NADH + Oxaloacetate  (cytosol)
   Genes: bin_57_operams__10_41

6. Citrate synthase, EC 2.3.3.3
   Acetyl-CoA + H2O + Oxaloacetate -> Citrate + CoA + H+  (cytosol)

7. ATP-Citrate lyase, EC 4.1.3.6
   ATP + Citrate + CoA -> Acetyl-CoA + ADP + Oxaloacetate + Phosphate  (cytosol)

8. Aconitase, EC 4.2.1.3
   Citrate <-> Isocitrate  (cytosol)

9. Ferredoxin oxidoreductase
   2-Oxoglutarate + CoA + Ferredoxin (oxidized form 4:2) -> CO2 + H+ + Succinyl-CoA + Ferredoxin (reduced form 4:2)  (cytosol)
   Genes: bin_57_operams__5_51 and bin_57_operams__5_52

10. OORr
   2-Oxoglutarate + CoA + 2 Ferredoxin (oxidized) 2[4Fe-4S] -> CO2 + H+ + Succinyl-CoA + 2 Ferredoxin (reduced) 2[4Fe-4S]  (cytosol)
   Genes: bin_57_operams__5_51 and bin_57_operams__5_52

11. Succinate dehydrogenase, EC 1.3.5.1
   FADH2 + Fumarate -> FAD + Succinate  (cytosol)
   Genes: bin_57_operams__10_88